Fructose and mannose metabolism in Acinetobacter baumannii strain 470.1822
Subsystem of iCN718 strain model 470.1822, a genome-scale metabolic model of Acinetobacter baumannii strain 470.1822. It holds 6 reactions and 15 genes.

- ATP C10H12N5O13P3 + D-Fructose 1-phosphate => ADP C10H12N5O10P2 + D-Fructose 1,6-bisphosphate + H+ in the cytosol. Fructose-1-phosphate kinase (EC 2.7.1.56), encoded by ABAYE1613.
- D-Fructose 1-phosphate => Dihydroxyacetone phosphate + D-Glyceraldehyde in the cytosol. D Fructose 1 phosphate D glyceraldehyde 3 phosphate lyase (EC 4.1.2.13), encoded by ABAYE2088.
- L-Fuculose 1-phosphate <=> Dihydroxyacetone phosphate + L-Lactaldehyde in the cytosol. L-fuculose 1-phosphate aldolase (EC 4.1.2.17), encoded by ABAYE3670.
- D-Mannose 1-phosphate <=> D-Mannose 6-phosphate in the cytosol. Phosphomannomutase (EC 5.4.2.8), encoded by ABAYE2928 or ABAYE3800.
- D-Mannose 6-phosphate <=> D-Fructose 6-phosphate in the cytosol. Mannose-6-phosphate isomerase (EC 5.3.1.8), no gene assigned.
- NADP+ + D-Sorbitol 6-phosphate <=> H+ + NADPH + Sorbose 1-phosphate in the cytosol. L-sorbosone dehydrogenase, encoded by ABAYE0043 or ABAYE0109 or ABAYE0479 or ABAYE1356 or ABAYE2589 or ABAYE2607 or ABAYE2613 or ABAYE2845 or ABAYE3187 or ABAYE3378.